Vitamin B12 metabolism in Pseudomonas stutzeri SDM LAC
Subsystem of AGORA2 Pseudomonas stutzeri SDM LAC, a genome-scale metabolic model of Pseudomonas stutzeri SDM LAC, version 2.01. It holds 19 reactions and 20 genes.
Reactions are grouped by the subsystem they have in other AGORA2 strains.

- ATP + Cobinamide + H+ <-> Adenosyl cobinamide + triphosphate(5-) in the cytoplasm. Cobinamide adenyltransferase (EC 2.5.1.17), encoded by PSTU_RS0116080.
- Adenosyl cobinamide + ATP -> Adenosyl cobinamide phosphate + ADP + H+ in the cytoplasm. Adenosyl cobinamide kinase (EC 2.7.1.156), encoded by PSTU_RS0116045.
- Adenosyl cobinamide phosphate + GTP + H+ -> Adenosine-GDP-cobinamide + Diphosphate in the cytoplasm. Adenosyl cobinamide phosphate guanyltransferase (EC 2.7.1.156), encoded by 1109445.3.3060_35.peg.
- Adenosine-GDP-cobinamide + N1-(alpha-D-ribosyl)-5,6-dimethylbenzimidazole -> Adenosylcobalamin + GMP + H+ in the cytoplasm. Adenosylcobalamin 5-phosphate synthase (EC 3.1.3.73), encoded by PSTU_RS0116030.
- Adenosyl cobinamide + GTP -> Adenosyl cobinamide phosphate + GDP + H+ in the cytoplasm. Adenosyl cobinamide kinase (GTP) (EC 2.7.1.156), encoded by PSTU_RS0116045.
- 2 S-Adenosyl-L-methionine + Coproporphyrinogen III -> 2 CO2 + 2 5-Deoxyadenosine + 2 L-methionine + Protoporphyrinogen IX in the cytoplasm. Oxygen Independent coproporphyrinogen-III oxidase (EC 1.3.99.22), encoded by PSTU_RS0100525 or PSTU_RS0101590.
- 3 Fumarate + Protoporphyrinogen IX -> Protoporphyrin + 3 Succinate in the cytoplasm. protoporphyrinogen oxidase (anaerobic) (EC 1.3.3.4), no gene assigned.
- 2 ATP + Cobyrinate + 2 L-glutamine + H2O -> 2 ADP + Cob(II)yrinate a,c diamide + 2 L-glutamate + H+ + Diphosphate in the cytoplasm. Cob(II)yrinate a,c-diamide synthase (glutamine-hydrolysing) (EC 6.3.1.-), encoded by 1109445.3.3065_28.peg.
- 2 Cob(II)yrinate a,c diamide + NADH -> 2 Cob(I)yrinate a,c diamide + H+ + NAD+ in the cytoplasm. cob(II)yrinic acid a,c-diamide reductase (EC 1.16.8.1), encoded by PSTU_RS0116070.
- ATP + Cob(I)yrinate a,c diamide + H+ -> Adenosyl cobyrinate diamide + triphosphate(5-) in the cytoplasm. cob(I)yrinic acid a,c-diamide adenosyltransferase (EC 2.5.1.17), encoded by 1109445.3.1774_30.peg or 1109445.3.3066_29.peg.
- Adenosyl cobyrinate diamide + 4 ATP + 4 L-glutamine + 4 H2O -> adenosyl-cobyric acid + 4 ADP + 4 L-glutamate + 4 H+ + 4 phosphate in the cytoplasm. adenosylcobyric acid synthase (glutamine-hydrolysing) (EC 6.3.5.10), encoded by 1109445.3.3061.peg.
- adenosyl-cobyric acid + D-1-Aminopropan-2-ol O-phosphate + ATP -> Adenosyl cobinamide phosphate + ADP + H+ + phosphate in the cytoplasm. adenosylcobinamide-phosphate synthase (EC 6.3.1.10), encoded by 1109445.3.3063_33.peg.
- 2 ATP + 2 L-glutamine + H2O + Hydrogenobyrinate -> 2 ADP + 2 L-glutamate + H+ + Hydrogenobyrinate a,c diamide + Diphosphate in the cytoplasm. Hydrogenobyrinate  <=> Hydrogenobyrinate a,c diamide (EC 6.3.5.9, 6.3.5.11), encoded by 1109445.3.3065_28.peg.
- N1-(5-Phospho-alpha-D-ribosyl)-5,6-dimethylbenzimidazole + H2O -> phosphate + N1-(alpha-D-ribosyl)-5,6-dimethylbenzimidazole in the cytoplasm. alpha-ribazole 5-phosphate phosphatase (EC 3.1.3.-), encoded by PSTU_RS0116035.
- H+ + L-Threonine O-3-phosphate -> D-1-Aminopropan-2-ol O-phosphate + CO2 in the cytoplasm. threonine-phosphate decarboxylase (EC 4.1.1.81), encoded by 1109445.3.3062.peg.
- S-Adenosyl-L-methionine + Uroporphyrinogen III <-> S-Adenosyl-L-homocysteine + H+ + Precorrin 1 in the cytoplasm. S adenosyl L methionine uroporphyrinogen III C methyltransferase, encoded by PSTU_RS0119695 or PSTU_RS0102695 or PSTU_RS0107410.
- S-Adenosyl-L-methionine + Precorrin 1 <-> S-Adenosyl-L-homocysteine + dihydrosirohydrochlorin in the cytoplasm. S adenosyl L methionine precorrin 1 C methyltransferase, encoded by PSTU_RS0107410 or PSTU_RS0102695 or PSTU_RS0119695.
- dihydrosirohydrochlorin + NAD+ -> H+ + NADH + sirohydrochlorin in the cytoplasm. sirohydrochlorin dehydrogenase (NAD) (EC 1.3.1.76, 2.1.1.107), encoded by 1109445.3.1449_2.peg or 1109445.3.3770_2.peg or 1109445.3.531_1_2.peg or 1109445.3.531_1_2.peg.
- Fe2+ + sirohydrochlorin -> 3 H+ + Siroheme in the cytoplasm. sirohydrochlorin ferrochelatase (EC 2.1.1.107, 1.3.1.76, 4.99.1.4), encoded by PSTU_RS0102695 or PSTU_RS0107410.

Genes: 1109445.3.3060_35.peg, 1109445.3.3063_33.peg, 1109445.3.3061.peg, PSTU_RS0116045, PSTU_RS0116030, PSTU_RS0116080, PSTU_RS0100525, PSTU_RS0101590, 1109445.3.1774_30.peg, 1109445.3.3066_29.peg, PSTU_RS0116070, 1109445.3.3065_28.peg, PSTU_RS0107410, PSTU_RS0102695, PSTU_RS0119695, PSTU_RS0116035, 1109445.3.1449_2.peg, 1109445.3.3770_2.peg, 1109445.3.531_1_2.peg, 1109445.3.3062.peg